1806053.29 (emmamglass/PATHGENN): genome-scale metabolic model of Corynebacterium diphtheriae bv. mitis
File 1806053.29.sbml in the GitHub repository emmamglass/PATHGENN.

The model has 1005 reactions, 1102 metabolites and 735 genes. Metabolites by compartment: cytosol 1063, extracellular 39.
The model file names no subsystems; reactions are grouped by the subsystem or pathway that their identifiers have in BiGG, VMH, KEGG or MetaCyc, so a group may be only a fragment of its pathway.

Subsystems (reactions, genes):
- Reactions with no subsystem: 88, 83
- Purine metabolism: 83, 72
- Porphyrin and chlorophyll metabolism: 43, 41
- Pyrimidine metabolism: 43, 40
- Exchange and demand reactions: 43, 0
- Fatty acid biosynthesis: 37, 11
- Transport: 36, 0
- Cysteine and methionine metabolism: 25, 28
- Glycolysis / Gluconeogenesis: 25, 36
- Glycine, serine and threonine metabolism: 20, 26
- Metabolism of xenobiotics by cytochrome P450: 20, 3
- Ubiquinone and other terpenoid-quinone biosynthesis: 19, 17
- Arginine and proline metabolism: 19, 19
- Phenylalanine, tyrosine and tryptophan biosynthesis: 18, 26
- Valine, leucine and isoleucine biosynthesis: 17, 9
- Alanine, aspartate and glutamate metabolism: 17, 20
- One carbon pool by folate: 15, 14
- Terpenoid backbone biosynthesis: 15, 11
- Pentose phosphate pathway: 15, 20
- Nicotinate and nicotinamide metabolism: 14, 19
- Starch and sucrose metabolism: 14, 17
- Folate biosynthesis: 13, 15
- Amino sugar and nucleotide sugar metabolism: 13, 11
- Pantothenate and CoA biosynthesis: 13, 11
- Fatty acid elongation: 13, 4
- Citrate cycle (TCA cycle): 12, 14
- Glycerophospholipid metabolism: 12, 9
- Lysine biosynthesis: 11, 24
- Fructose and mannose metabolism: 10, 16
- Histidine metabolism: 10, 13
- Pyruvate metabolism: 10, 16
- Valine, leucine and isoleucine degradation: 10, 12
- Riboflavin metabolism: 10, 10
- Glutathione metabolism: 9, 8
- Thiamine metabolism: 8, 9
- Glycerolipid metabolism: 8, 16
- Drug metabolism - other enzymes: 8, 9
- Galactose metabolism: 8, 11
- Peptidoglycan biosynthesis: 8, 12
- Nitrogen metabolism: 7, 11
- Glyoxylate and dicarboxylate metabolism: 7, 16
- Phenylalanine metabolism: 7, 16
- Vitamin B6 metabolism: 7, 4
- Tryptophan metabolism: 7, 8
- Limonene and pinene degradation: 7, 5
- Biotin metabolism: 7, 8
- Propanoate metabolism: 6, 10
- Streptomycin biosynthesis: 6, 10
- Methane metabolism: 6, 7
- Glucosinolate biosynthesis: 6, 1
- Selenocompound metabolism: 5, 14
- Tyrosine metabolism: 5, 4
- Sulfur metabolism: 5, 9
- Pentose and glucuronate interconversions: 5, 5
- Drug metabolism - cytochrome P450: 4, 3
- Fatty Acid Degradation: 4, 7
- Benzoate degradation: 4, 5
- Chloroalkane and chloroalkene degradation: 3, 6
- Retinol metabolism: 3, 3
- Aminobenzoate degradation: 3, 6
- D-Glutamine and D-glutamate metabolism: 3, 5
- Butanoate metabolism: 3, 2
- Taurine and hypotaurine metabolism: 3, 3
- phytyl diphosphate biosynthesis: 3, 1
- Cyanoamino acid metabolism: 3, 3
- Carotenoid biosynthesis: 3, 1
- Aminoacyl-tRNA biosynthesis: 2, 3
- Naphthalene degradation: 2, 2
- molybdenum cofactor biosynthesis: 2, 9
- beta-Alanine metabolism: 2, 5
- D-Alanine metabolism: 2, 4
- Sphingolipid metabolism: 2, 3
- Butirosin and neomycin biosynthesis: 2, 3
- Phosphonate and phosphinate metabolism: 2, 2
- Lipopolysaccharide biosynthesis: 2, 2
- Carbon fixation in photosynthetic organisms: 2, 3
- Phenylpropanoid biosynthesis: 2, 3
- Biosynthesis of ansamycins: 2, 3
- Inositol phosphate metabolism: 2, 2
- Arachidonic acid metabolism: 2, 1
- superpathway of cytosolic glycolysis (plants), pyruvate dehydrogenase and TCA cycle: 1, 6
- enterobacterial common antigen biosynthesis: 1, 1
- Styrene degradation: 1, 3
- pyruvate fermentation to acetate and lactate I: 1, 5
- N-Glycan biosynthesis: 1, 4
- Ascorbate and aldarate metabolism: 1, 2
- Synthesis and degradation of ketone bodies: 1, 1
- Caprolactam degradation: 1, 1
- glycerol degradation V: 1, 5
- Carbon fixation pathways in prokaryotes: 1, 1
- cyanate degradation: 1, 2
- unsaturated, even numbered fatty acid beta-oxidation: 1, 3
- Geraniol degradation: 1, 2
- Lysine degradation: 1, 2
- Steroid degradation: 1, 1
- Chlorocyclohexane and chlorobenzene degradation: 1, 1
- L-idonate degradation: 1, 1
- Penicillin and cephalosporin biosynthesis: 1, 1
- superpathway of seleno-compound metabolism: 1, 1
- Glycosphingolipid biosynthesis - ganglio series: 1, 1
- hydrogen oxidation II (aerobic, NAD): 1, 1
- Biosynthesis of type II polyketide products: 1, 1
- Biosynthesis of unsaturated fatty acids: 1, 2
- Steroid hormone biosynthesis: 1, 1
- fatty acid beta-oxidation II (peroxisome): 1, 1
- Ether lipid metabolism: 1, 1
- Lipoic acid metabolism: 1, 1
- L-lysine biosynthesis I: 1, 0
- rubber biosynthesis: 1, 0
- Toluene degradation: 1, 0
- iron reduction and absorption: 1, 0
- poly(ribitol phosphate) wall teichoic acid biosynthesis I (B. subtilis): 1, 0
- vanillin biosynthesis I: 1, 0

Biomass reaction Biomass Reaction: 0.4 Protein biosynthesis + 0.15 RNA transcription + 0.05 DNA replication + 0.05 Lipid + 0.2 Cell Wall polymer + 0.2 Cofactor Pool + 20 H2O + 20 ATP => Biomass + 20 ADP + 20 Phosphate